A KEGG organism pathway
Organism: Paenarthrobacter sp. R1 (Prokaryotes > Bacteria > Actinomycetota > Paenarthrobacter)
Genes are placed on KEGG's reference pathway by orthology. The organism may not use every step.
Only part of this genome's gene assignments is listed here.

Reactions:
* Dolichyl phosphate D-mannose + [Protein]-L-serine => (Man)1 (Ser/Thr)1. Dolichyl phosphate D-mannose + [Protein]-L-serine <=> Dolichyl phosphate + G13027 (R07620, EC 2.4.1.109). Catalysed by dolichyl-phosphate-mannose-protein mannosyltransferase: QN084_18005.

This pathway is Mannose type O-glycan biosynthesis - Paenarthrobacter sp. R1.
KEGG pathway phrz00515
Class: Metabolism > Glycan biosynthesis and metabolism
